Leptolyngbya_sp.O-77 (paromita98/RECONSTRUCTION-OF-GENOME-SCALE-METABOLIC-MODEL): methylerythritol phosphate pathway I
Organism: an organism or community that the file does not name
13 reactions and 8 genes.

reaction | equation | compartment | EC | gene rule | PMID
CTP: 2-C-Methyl-D-erythritol 4-phosphate cytidylyltransferase | CTP + 2-C-methyl-D-erythritol4-phosphate <=> PPi + 4--cytidine5-diphospho-2-C-methyl-D-erythritol | cytosol | 2.7.7.60 | NZ_AP017367_1_361205_360531 | -
ATP:4-(Cytidine 5'-diphospho)-2-C-methyl-D-erythritol 2-phosphotransferase | ATP + 4--cytidine5-diphospho-2-C-methyl-D-erythritol => H+ + ADP + 2-phospho-4--cytidine5-diphospho-2-C-methyl-D-erythritol | cytosol | 2.7.1.148 | NZ_AP017367_1_4210792_4209857 | -
2-Phospho-4-(cytidine 5'-diphospho)-2-C-methyl-D-erythritol CMP-lyase (cyclizing) | 2-phospho-4--cytidine5-diphospho-2-C-methyl-D-erythritol => CMP + 2-C-methyl-D-erythritol2-4-cyclodiphosphate | cytosol | 4.6.1.12 | NZ_AP017367_1_3099667_3099203 | -
2C-methyl-D-erythritol 2,4 cyclodiphosphate dehydratase | H+ + NADH + 2-C-methyl-D-erythritol2-4-cyclodiphosphate => H2O + NAD + 1-Hydroxy-2-methyl-2-butenyl 4-diphosphate | cytosol | 1.17.7.3 | NZ_AP017367_1_1783395_1784621 | -
isopentenyl-diphosphate:NAD(P)+ oxidoreductase | H+ + NADPH + 1-Hydroxy-2-methyl-2-butenyl 4-diphosphate => H2O + NADP + Isopentenyldiphosphate | cytosol | 1.17.7.4, 1.17.1.2 | NZ_AP017367_1_419382_418192 | -
Isopentenyl-diphosphate delta3-delta2-isomerase | Isopentenyldiphosphate <=> DMAPP | cytosol | 5.3.3.2 | NZ_AP017367_1_1048203_1049228 | -
1-hydroxy-2-methyl-2-(E)-butenyl 4-diphosphate reductase (dmpp) | H2O + NAD + DMAPP => H+ + NADH + 1-Hydroxy-2-methyl-2-butenyl 4-diphosphate | cytosol | 1.17.7.4, 1.17.1.2 | NZ_AP017367_1_419382_418192 | -
dimethyallyl diphosphate:NADP+ oxidoreductase | H+ + NADPH + 1-Hydroxy-2-methyl-2-butenyl 4-diphosphate => H2O + NADP + DMAPP | cytosol | 1.17.7.4, 1.17.1.2 | NZ_AP017367_1_419382_418192 | -
isopentenyl-diphosphate:NAD+ oxidoreductase | H+ + NADH + 1-Hydroxy-2-methyl-2-butenyl 4-diphosphate => H2O + NAD + Isopentenyldiphosphate | cytosol | 1.17.7.4, 1.17.1.2 | NZ_AP017367_1_419382_418192 | -
(E)-4-hydroxy-3-methylbut-2-enyl-diphosphate synthase | 2 H+ + 2-C-methyl-D-erythritol2-4-cyclodiphosphate + 2 Reducedferredoxin => H2O + 1-Hydroxy-2-methyl-2-butenyl 4-diphosphate + 2 Oxidizedferredoxin | cytosol | 1.17.7.1, 1.17.4.3 | NZ_AP017367_1_1783395_1784621 | -
1-Deoxy-D-xylulose-5-phosphate pyruvate-lyase (carboxylating) | H+ + Pyruvate + Glyceraldehyde3-phosphate => CO2 + 1-deoxy-D-xylulose5-phosphate | cytosol | 2.2.1.7, 4.1.3.37 | NZ_AP017367_1_4506816_4508633 | -
1-Deoxy-D-xylulose-5-phosphate isomeroreductase | NADP + 2-C-methyl-D-erythritol4-phosphate <=> H+ + NADPH + 1-deoxy-D-xylulose5-phosphate | cytosol | 1.1.1.267 | NZ_AP017367_1_530983_529835 | -
Isopentenyl phosphate isomerase | Isopentenyl phosphate <=> DMAP | cytosol | 5.3.3.2 | NZ_AP017367_1_1048203_1049228 | -